Zeatin biosynthesis in Salmonella enterica subsp enterica serovar Hadar str 2012K 0272
Subsystem of AGORA2 Salmonella enterica subsp enterica serovar Hadar str 2012K 0272, a genome-scale metabolic model of Salmonella enterica subsp enterica serovar Hadar str 2012K 0272, version 2.01. It holds 3 reactions and 3 genes.

- ATP + Dimethylallyl diphosphate + H+ ⇌ Isopentenyladenosine-5-triphosphate + Diphosphate in the cytosol. 2-Isopentenyl-diphosphate:ATP delta2-isopentenyltransferase, encoded by L092_RS0119525 or WP_000764711.1.
- O-Acetyl-L-serine + trans-Zeatin ⇌ Acetate + H+ + Lupinate in the cytosol. O-Acetyl-L-serine acetate-lyase (adding N6-substituted adenine), encoded by WP_001109233.1.
- ADP + Dimethylallyl diphosphate + H+ ⇌ Isopnetenyladenosine-5-diphosphate + Diphosphate in the cytosol. 2-Isopentenyl-diphosphate:ADP delta2-isopentenyltransferase, encoded by WP_000764711.1 or L092_RS0119525.

Genes: L092_RS0119525, WP_000764711.1, WP_001109233.1